One subsystem of KBase model GCF_000195995.1, a genome-scale metabolic model of Salmonella enterica subsp. enterica serovar Typhi str. CT18: 7 reactions and 8 genes.
The model file names no subsystems; reactions are grouped by the subsystem or pathway that their identifiers have in BiGG, VMH, KEGG or MetaCyc, so a group may be only a fragment of its pathway.

1. Biotin synthase, EC 2.8.1.6
   S-Adenosyl-L-methionine + S + Dethiobiotin -> L-Methionine + H+ + BIOT + 5'-Deoxyadenosine  (cytosol)
   Genes: STY0827

2. Biotin sulfoxide reductase
   NADH + H+ + d-biotin d-sulfoxide <-> H2O + NAD + BIOT  (cytosol)
   Genes: STY4158

3. 2C-methyl-D-erythritol 2,4 cyclodiphosphate dehydratase
   NADH + H+ + 2-C-methyl-D-erythritol2-4-cyclodiphosphate -> H2O + NAD + 1-Hydroxy-2-methyl-2-butenyl 4-diphosphate  (cytosol)
   Genes: STY2768

4. protoporphyrinogen oxidase (anaerobic), EC 1.3.3.4
   3 Fumarate + ProtoporphyrinogenIX <-> 3 Succinate + Protoporphyrin  (cytosol)
   Genes: STY3573

5. thiazole phosphate synthesis
   ATP + L-Tyrosine + L-Cysteine + 1-deoxy-D-xylulose5-phosphate -> H2O + CO2 + PPi + AMP + L-Alanine + 2 H+ + 4-Methyl-5--2-phosphoethyl-thiazole + 4-Hydroxy-benzylalcohol  (cytosol)
   Genes: STY3724 and STY3723 and STY3725

6. Cobalt-precorrin-2 C(20)-methyltransferase, EC 2.1.1.151
   S-Adenosyl-L-methionine + 2 H+ + Cobalt-precorrin 2 <-> S-Adenosyl-homocysteine + Cobalt-precorrin 3  (cytosol)
   Genes: STY2228

7. S-adenosylmethione:2-demethylmenaquinone methyltransferase
   S-Adenosyl-L-methionine + 2-Demethylmenaquinone 8 -> S-Adenosyl-homocysteine + H+ + Menaquinone 8  (cytosol)

Subsystem: Cofactor and Prosthetic Group Biosynthesis